Path2Models BMID000000140643: Phenylpropanoid biosynthesis
Organism: Terriglobus saanensis (strain ATCC BAA-1853 / DSM 23119 / SP1PR4)
5 reactions and 5 genes.
The model assigns no subsystems; reactions are grouped by the KEGG pathway of their KEGG reaction, so a group may be only a fragment of its pathway. Arrows are two-way because the pipeline did not curate directions.

reaction | equation | compartment | EC | gene rule | PMID
MNXR15520_i: Donor:hydrogen-peroxide oxidoreductase | 4-hydroxycinnamyl alcohol <-> p-hydroxyphenyl lignin | intracellular | 1.11.1.21, 1.11.1.7 | AciPR4_0041 | -
MNXR15083_i: Donor:hydrogen-peroxide oxidoreductase | coniferol <-> guaiacyl lignin | intracellular | 1.11.1.21, 1.11.1.7 | AciPR4_0041 | -
MNXR35951_i: Donor:hydrogen-peroxide oxidoreductase | sinapyl alcohol <-> syringal lignin | intracellular | 1.11.1.21, 1.11.1.7 | AciPR4_0041 | -
MNXR942_i: beta-D-Glucosyl-2-coumarinate glucohydrolase | H2O + cis-beta-D-glucosyl-2-hydroxycinnamate <-> cis-2-coumarate + D-glucopyranose | intracellular | 3.2.1.21 | AciPR4_0342 or AciPR4_0408 or AciPR4_0818 or AciPR4_3455 | -
MNXR15869_i: R04999 | H2O + coumarin <-> H(+) + cis-2-coumarate | intracellular | - | - | -